Sulfur cycle - Alicyclobacillus cycloheptanicus
KEGG pathway acyc01320
Organism: Alicyclobacillus cycloheptanicus (Prokaryotes > Bacteria > Bacilli > Alicyclobacillus)
The steps and any description are KEGG's general ones. This genome's genes are matched to them by orthology.
Class: Pathway map

Sulfur is one of the six most common chemical elements CHNOPS that constitute living organisms. This map shows a biogeochemical cycle of sulfur compounds and how different microorganisms are responsible for chemical transformations under different environments including atmospheric, hydrospheric and lithospheric environments. Details of chemical reactions and responsible enzymes are shown in map00920 for Sulfur metabolism. Here chemical transformations are represented by KEGG modules, including sulfur reduction from elemental sulfur to hydrogen sulfide by sulfur-reducing bacteria and archaea, sulfide oxidation from hydrogen sulfide to elemental sulfur by sulfur-oxidizing phototrophs, sulfur oxidataion from thiosulfate to sulfate by sulfur-oxidizing chemotrophs, dissimilatory sulfate reduction by sulfate-reducing bacteria and archaea, and assimilatory sulfate reduction by both prokaryotes and eukaryotes excluding animals.

Assimilatory sulfate reduction, sulfate => H2S (module M00176, complete in this genome):
(1) Sulfate => Adenylyl sulfate. ATP + Sulfate <=> Diphosphate + Adenylyl sulfate (R00529, EC 2.7.7.4). Catalysed by sulfate adenylyltransferase: sat (JI721_08245).
(2) Adenylyl sulfate => 3'-Phosphoadenylyl sulfate. ATP + Adenylyl sulfate <=> ADP + 3'-Phosphoadenylyl sulfate (R00509, EC 2.7.1.25). Catalysed by adenylylsulfate kinase: cysC (JI721_11340).
(3) 3'-Phosphoadenylyl sulfate => Sulfite. Thioredoxin + 3'-Phosphoadenylyl sulfate <=> Thioredoxin disulfide + Sulfite + Adenosine 3',5'-bisphosphate (R02021, EC 1.8.4.8). Catalysed by phosphoadenosine phosphosulfate reductase: JI721_08240.
(4) Sulfite => Hydrogen sulfide. Hydrogen sulfide + 6 Oxidized ferredoxin + 3 H2O <=> Sulfite + 6 Reduced ferredoxin + 6 H+ (R00859, EC 1.8.7.1). Catalysed by sulfite reductase (ferredoxin): JI721_08250.

Further reactions:
Hydrogen sulfide => L-Cysteine. O-Acetyl-L-serine + Hydrogen sulfide <=> L-Cysteine + Acetate (R00897, EC 2.5.1.47). Catalysed by cysteine synthase: cysK (JI721_03355), cysK (JI721_12685).

Modules complete in this genome:
Cysteine biosynthesis, serine => cysteine (M00021)
Assimilatory sulfate reduction, sulfate => H2S (M00176)
